Transport, Inner Membrane in an organism or community that the file does not name (part 1 of 2)
Subsystem of SRR9205993.asm1 (Gibbons-Lab/2021_microbiome_course_data), a genome-scale metabolic model of an organism or community that the file does not name. It holds 168 reactions and 61 genes.
The model file names no subsystems; reactions are grouped by the subsystem or pathway that their identifiers have in BiGG, VMH, KEGG or MetaCyc, so a group may be only a fragment of its pathway.

- 1,2-Diacyl-sn-glycerol (didodecanoyl, n-C12:0) [periplasm] → 1,2-Diacyl-sn-glycerol (didodecanoyl, n-C12:0) [cytosol]. 1,2 diacylglycerol transport via flipping (periplasm to cytoplasm, n-C12:0), no gene assigned. MetaNetX MNXR94675.
- 1,2-Diacyl-sn-glycerol (ditetradecanoyl, n-C14:0) [periplasm] → 1,2-Diacyl-sn-glycerol (ditetradecanoyl, n-C14:0) [cytosol]. 1,2 diacylglycerol transport via flipping (periplasm to cytoplasm, n-C14:0), no gene assigned. MetaNetX MNXR94676.
- 1,2-Diacyl-sn-glycerol (ditetradec-7-enoyl, n-C14:1) [periplasm] → 1,2-Diacyl-sn-glycerol (ditetradec-7-enoyl, n-C14:1) [cytosol]. 1,2 diacylglycerol transport via flipping (periplasm to cytoplasm, n-C14:1), no gene assigned. MetaNetX MNXR94677.
- 1,2-Diacyl-sn-glycerol (dihexadecanoyl, n-C16:0) [periplasm] → 1,2-Diacyl-sn-glycerol (dihexadecanoyl, n-C16:0) [cytosol]. 1,2 diacylglycerol transport via flipping (periplasm to cytoplasm, n-C16:0), no gene assigned. MetaNetX MNXR94678.
- 1,2-Diacyl-sn-glycerol (dihexadec-9-enoyl, n-C16:1) [periplasm] → 1,2-Diacyl-sn-glycerol (dihexadec-9-enoyl, n-C16:1) [cytosol]. 1,2 diacylglycerol transport via flipping (periplasm to cytoplasm, n-C16:1), no gene assigned. MetaNetX MNXR94679.
- 1,2-Diacyl-sn-glycerol (dioctadecanoyl, n-C18:0) [periplasm] → 1,2-Diacyl-sn-glycerol (dioctadecanoyl, n-C18:0) [cytosol]. 1,2 diacylglycerol transport via flipping (periplasm to cytoplasm, n-C18:0), no gene assigned. MetaNetX MNXR94680.
- 1,2-Diacyl-sn-glycerol (dioctadec-11-enoyl, n-C18:1) [periplasm] → 1,2-Diacyl-sn-glycerol (dioctadec-11-enoyl, n-C18:1) [cytosol]. 1,2 diacylglycerol transport via flipping (periplasm to cytoplasm, n-C18:1), no gene assigned. MetaNetX MNXR94681.
- 1,4-alpha-D-glucan [periplasm] + ATP [cytosol] + H2O [cytosol] → 1,4-alpha-D-glucan [cytosol] + ADP [cytosol] + H+ [cytosol] + Phosphate [cytosol]. 1,4-alpha-D-glucan transport via ABC system (periplasm), encoded by k141_5_27 or k141_6_18. MetaNetX MNXR94693.
- 2,5-diketo-D-gluconate [periplasm] + H+ [periplasm] → 2,5-diketo-D-gluconate [cytosol] + H+ [cytosol]. 2 5 diketo D gluconate transport via proton symport  reversible  periplasm, no gene assigned.
- 2-dodecanoyl-sn-glycerol 3-phosphate [periplasm] → 2-dodecanoyl-sn-glycerol 3-phosphate [cytosol]. 2-Acyl-sn-glycero-3-phosphatidate (n-C12:0) transporter via facilitated diffusion (periplasm), no gene assigned. MetaNetX MNXR94743.
- 2-tetradec-7-enoyl-sn-glycerol 3-phosphate [periplasm] → 2-tetradec-7-enoyl-sn-glycerol 3-phosphate [cytosol]. 2-Acyl-sn-glycero-3-phosphatidate (n-C14:1) transporter via facilitated diffusion (periplasm), no gene assigned. MetaNetX MNXR94745.
- 2-hexadec-9-enoyl-sn-glycerol 3-phosphate [periplasm] → 2-hexadec-9-enoyl-sn-glycerol 3-phosphate [cytosol]. 2-Acyl-sn-glycero-3-phosphatidate (n-C16:1) transporter via facilitated diffusion (periplasm), no gene assigned. MetaNetX MNXR94747.
- 2-Acyl-sn-glycero-3-phosphoethanolamine (n-C12:0) [periplasm] → 2-Acyl-sn-glycero-3-phosphoethanolamine (n-C12:0) [cytosol]. 2-Acyl-sn-glycero-3-phosphoethanolamine (n-C12:0) transporter via facilitated diffusion (periplasm), no gene assigned. MetaNetX MNXR94750.
- 2-Acyl-sn-glycero-3-phosphoethanolamine (n-C14:0) [periplasm] → 2-Acyl-sn-glycero-3-phosphoethanolamine (n-C14:0) [cytosol]. 2-Acyl-sn-glycero-3-phosphoethanolamine (n-C14:0) transporter via facilitated diffusion (periplasm), no gene assigned. MetaNetX MNXR94751.
- 2-Acyl-sn-glycero-3-phosphoethanolamine (n-C14:1) [periplasm] → 2-Acyl-sn-glycero-3-phosphoethanolamine (n-C14:1) [cytosol]. 2-Acyl-sn-glycero-3-phosphoethanolamine (n-C14:1) transporter via facilitated diffusion (periplasm), no gene assigned. MetaNetX MNXR94752.
- 2-Acyl-sn-glycero-3-phosphoethanolamine (n-C16:0) [periplasm] → 2-Acyl-sn-glycero-3-phosphoethanolamine (n-C16:0) [cytosol]. 2-Acyl-sn-glycero-3-phosphoethanolamine (n-C16:0) transporter via facilitated diffusion (periplasm), encoded by k141_27_255. MetaNetX MNXR94753.
- 2-Acyl-sn-glycero-3-phosphoethanolamine (n-C16:1) [periplasm] → 2-Acyl-sn-glycero-3-phosphoethanolamine (n-C16:1) [cytosol]. 2-Acyl-sn-glycero-3-phosphoethanolamine (n-C16:1) transporter via facilitated diffusion (periplasm), encoded by k141_27_255. MetaNetX MNXR94754.
- 2-Acyl-sn-glycero-3-phosphoethanolamine (n-C18:0) [periplasm] → 2-Acyl-sn-glycero-3-phosphoethanolamine (n-C18:0) [cytosol]. 2-Acyl-sn-glycero-3-phosphoethanolamine (n-C18:0) transporter via facilitated diffusion (periplasm), encoded by k141_27_255. MetaNetX MNXR94755.
- 2-Acyl-sn-glycero-3-phosphoethanolamine (n-C18:1) [periplasm] → 2-Acyl-sn-glycero-3-phosphoethanolamine (n-C18:1) [cytosol]. 2-Acyl-sn-glycero-3-phosphoethanolamine (n-C18:1) transporter via facilitated diffusion (periplasm), encoded by k141_27_255. MetaNetX MNXR94756.
- 2-Acyl-sn-glycero-3-phosphoglycerol (n-C12:0) [periplasm] → 2-Acyl-sn-glycero-3-phosphoglycerol (n-C12:0) [cytosol]. 2-Acyl-sn-glycero-3-phosphoglycerol (n-C12:0) transporter via facilitated diffusion (periplasm), no gene assigned. MetaNetX MNXR94764.
- 2-Acyl-sn-glycero-3-phosphoglycerol (n-C14:0) [periplasm] → 2-Acyl-sn-glycero-3-phosphoglycerol (n-C14:0) [cytosol]. 2-Acyl-sn-glycero-3-phosphoglycerol (n-C14:0) transporter via facilitated diffusion (periplasm), no gene assigned. MetaNetX MNXR94765.
- 2-Acyl-sn-glycero-3-phosphoglycerol (n-C14:1) [periplasm] → 2-Acyl-sn-glycero-3-phosphoglycerol (n-C14:1) [cytosol]. 2-Acyl-sn-glycero-3-phosphoglycerol (n-C14:1) transporter via facilitated diffusion (periplasm), no gene assigned. MetaNetX MNXR94766.
- 2-Acyl-sn-glycero-3-phosphoglycerol (n-C16:0) [periplasm] → 2-Acyl-sn-glycero-3-phosphoglycerol (n-C16:0) [cytosol]. 2-Acyl-sn-glycero-3-phosphoglycerol (n-C16:0) transporter via facilitated diffusion (periplasm), encoded by k141_27_255. MetaNetX MNXR94767.
- 2-Acyl-sn-glycero-3-phosphoglycerol (n-C16:1) [periplasm] → 2-Acyl-sn-glycero-3-phosphoglycerol (n-C16:1) [cytosol]. 2-Acyl-sn-glycero-3-phosphoglycerol (n-C16:1) transporter via facilitated diffusion (periplasm), encoded by k141_27_255. MetaNetX MNXR94768.
- 2-Acyl-sn-glycero-3-phosphoglycerol (n-C18:0) [periplasm] → 2-Acyl-sn-glycero-3-phosphoglycerol (n-C18:0) [cytosol]. 2-Acyl-sn-glycero-3-phosphoglycerol (n-C18:0) transporter via facilitated diffusion (periplasm), encoded by k141_27_255. MetaNetX MNXR94769.
- 2-Acyl-sn-glycero-3-phosphoglycerol (n-C18:1) [periplasm] → 2-Acyl-sn-glycero-3-phosphoglycerol (n-C18:1) [cytosol]. 2-Acyl-sn-glycero-3-phosphoglycerol (n-C18:1) transporter via facilitated diffusion (periplasm), encoded by k141_27_255. MetaNetX MNXR94770.
- 4-Hydroxybenzoate [cytosol] + H+ [periplasm] → 4-Hydroxybenzoate [periplasm] + H+ [cytosol]. 4-hydroxybenzoate transport out via antiporter, encoded by k141_43_292.
- 4 Oxopentanoate [periplasm] + Sodium [periplasm] → 4 Oxopentanoate [cytosol] + Sodium [cytosol]. 4 Oxopentanoate transport via Na symport, no gene assigned.
- N-Acetyl-D-glucosamine [periplasm] + Phosphoenolpyruvate [cytosol] → N-Acetyl-D-glucosamine 6-phosphate [cytosol] + Pyruvate [cytosol]. N-Acetyl-D-glucosamine transport via PEP:Pyr PTS  (periplasm), encoded by k141_43_31 and k141_43_32. MetaNetX MNXR95253.
- 2-Aminoethylphosphonate [periplasm] + ATP [cytosol] + H2O [cytosol] → 2-Aminoethylphosphonate [cytosol] + ADP [cytosol] + H+ [cytosol] + Phosphate [cytosol]. AEP transport via ABC system periplasm, encoded by k141_33_177. Rhea 32775, 32776; MetaNetX MNXR95498.
- D-Alanyl-D-alanine [periplasm] + ATP [cytosol] + H2O [cytosol] → ADP [cytosol] + D-Alanyl-D-alanine [cytosol] + H+ [cytosol] + Phosphate [cytosol]. D-alanyl-D-alanine (DalaDala) transport via ABC system (periplasm), encoded by (k141_27_262 and k141_33_159 and k141_33_161) or (k141_33_159 and k141_33_161 and k141_43_125) or (k141_27_262 and k141_33_159 and k141_33_160 and k141_7_96) or (k141_27_262 and k141_33_160 and k141_33_161 and k141_43_124) or (k141_27_262 and k141_33_159 and k141_33_160 and k141_33_161 and k141_43_124). MetaNetX MNXR95677.
- L-Alanine [periplasm] + ATP [cytosol] + H2O [cytosol] → ADP [cytosol] + L-Alanine [cytosol] + H+ [cytosol] + Phosphate [cytosol]. L-alanine transport via ABC system (periplasm), encoded by k141_7_103 or (k141_5_37 and k141_7_103). MetaNetX MNXR95703.
- L-Alanine [periplasm] + H+ [periplasm] → L-Alanine [cytosol] + H+ [cytosol]. L-alanine transport in via proton symport (periplasm), encoded by k141_37_126. Rhea 29443, 29444; MetaNetX MNXR95704.
- L-Alanine [periplasm] + Sodium [periplasm] → L-Alanine [cytosol] + Sodium [cytosol]. L-alanine transport in via sodium symport (periplasm), encoded by k141_33_5. Rhea 29283, 29284; MetaNetX MNXR95692.
- Ampicillin [periplasm] → Ampicillin [cytosol]. Ampicilin transport  periplasm, no gene assigned.
- L-Arabinose [periplasm] + H+ [periplasm] → L-Arabinose [cytosol] + H+ [cytosol]. L-arabinose transport via proton symport (periplasm), encoded by k141_27_176. MetaNetX MNXR95936.
- L-Arginine [periplasm] + ATP [cytosol] + H2O [cytosol] → ADP [cytosol] + L-Arginine [cytosol] + H+ [cytosol] + Phosphate [cytosol]. L-arginine transport via ABC system (periplasm) (EC 3.6.3.21), encoded by k141_33_177 or k141_37_281 or (k141_29_26 and k141_37_280) or (k141_37_280 and k141_37_281). Rhea 29879, 29880; MetaNetX MNXR95952.
- L-Aspartate [periplasm] + ATP [cytosol] + H2O [cytosol] → ADP [cytosol] + L-Aspartate [cytosol] + H+ [cytosol] + Phosphate [cytosol]. L-aspartate transport via ABC system (periplasm) (EC 3.6.3.21), encoded by k141_27_259 or k141_37_281 or (k141_37_280 and k141_37_281). Rhea 29039, 29040; MetaNetX MNXR96103.
- L-Aspartate [periplasm] ⇌ L-Aspartate [cytosol]. L-aspartate uptake via facillitated diffusion, encoded by k141_6_150.
- ATP [cytosol] + H2O [cytosol] + Bicarbonate [periplasm] → ADP [cytosol] + H+ [cytosol] + Bicarbonate [cytosol] + Phosphate [cytosol]. Bicarbonate transport via ABC system (periplasm), encoded by k141_25_80. MetaNetX MNXR96227.
- ATP [cytosol] + Calcium [periplasm] + H2O [cytosol] → ADP [cytosol] + Calcium [cytosol] + H+ [cytosol] + Phosphate [cytosol]. Calcium transport via ABC system (periplasm) (EC 3.6.3.8), encoded by k141_24_40. Rhea 18105, 18106; MetaNetX MNXR96434.
- Cadmium [cytosol] + H+ [periplasm] + Potassium [periplasm] → Cadmium [periplasm] + H+ [cytosol] + Potassium [cytosol]. Cadmium (Cd+2) transport out via proton antiport (periplasm), encoded by k141_21_21. MetaNetX MNXR96498.
- ATP [cytosol] + Cys Gly [periplasm] + H2O [cytosol] → ADP [cytosol] + Cys Gly [cytosol] + H+ [cytosol] + Phosphate [cytosol]. L-Cysteinylglycine (Cys-Gly) transport via ABC system (periplasm), encoded by (k141_27_262 and k141_33_159 and k141_33_160 and k141_7_96) or (k141_27_262 and k141_33_160 and k141_33_161 and k141_43_124) or (k141_27_262 and k141_33_159 and k141_33_160 and k141_33_161 and k141_43_124). MetaNetX MNXR96656.
- N,N'-diacetylchitobiose [periplasm] + Phosphoenolpyruvate [cytosol] → Diacetylchitobiose-6-phosphate [cytosol] + Pyruvate [cytosol]. Chitobiose transport via PEP:Pyr PTS (periplasm), encoded by k141_43_31 or (k141_43_31 and k141_43_32). MetaNetX MNXR138170.
- Chloramphenicol [periplasm] → Chloramphenicol [cytosol]. Chloramphenicol transport via diffusion  periplasm to cytosol, no gene assigned.
- CO2 [periplasm] ⇌ CO2 [cytosol]. CO2 transporter via diffusion (periplasm), spontaneous (no gene). MetaNetX MNXR96810.
- Co2+ [cytosol] + H+ [periplasm] + Potassium [periplasm] → Co2+ [periplasm] + H+ [cytosol] + Potassium [cytosol]. Cobalt transport out via proton antiporter (periplasm), encoded by k141_21_21. MetaNetX MNXR96822.
- ATP [cytosol] + Copper [periplasm] + H2O [cytosol] → ADP [cytosol] + Copper [cytosol] + H+ [cytosol] + Phosphate [cytosol]. Copper transport via ABC system (periplasm) (EC 3.6.3.4), encoded by k141_6_106. Rhea 10376, 10377; MetaNetX MNXR96952.
- Hydrogen cyanide [periplasm] + H+ [periplasm] → Hydrogen cyanide [cytosol] + H+ [cytosol]. Cyanate transport via proton symport  periplasm, encoded by k141_43_267.
- Carbon monoxide [periplasm] ⇌ Carbon monoxide [cytosol]. Co transport via diffusion (periplasm to cytosol), spontaneous (no gene). MetaNetX MNXR96863.
- D-Alanine [periplasm] + ATP [cytosol] + H2O [cytosol] → ADP [cytosol] + D-Alanine [cytosol] + H+ [cytosol] + Phosphate [cytosol]. D-alanine transport via ABC peptide transporter, encoded by k141_5_37.
- Deoxyribose [periplasm] + H+ [periplasm] → Deoxyribose [cytosol] + H+ [cytosol]. Deoxy D ribose transport via proton symport periplasm, encoded by k141_43_109. MetaNetX MNXR97784.
- 1-deoxy-D-xylulose [periplasm] + H+ [periplasm] → 1-deoxy-D-xylulose [cytosol] + H+ [cytosol]. 1-deoxy-d-xyluose transport, no gene assigned. MetaNetX MNXR97834.
- Iron (Fe3+) [periplasm] + GTP [cytosol] + H2O [cytosol] → Iron (Fe3+) [cytosol] + GDP [cytosol] + H+ [cytosol] + Phosphate [cytosol]. Iron (III) transport via ABC system (GTP) (periplasm), encoded by k141_21_51. MetaNetX MNXR99513.
- ATP [cytosol] + Enterochelin [cytosol] + H2O [cytosol] → ADP [cytosol] + Enterochelin [periplasm] + H+ [cytosol] + Phosphate [cytosol]. Enterochelin transport2 via ABC system periplasm, encoded by k141_33_173. MetaNetX MNXR99542.
- Formamide [cytosol] ⇌ Formamide [periplasm]. Formamide transport, no gene assigned. MetaNetX MNXR99611.
- D-Fructose [periplasm] + Phosphoenolpyruvate [cytosol] → D-Fructose 6-phosphate [cytosol] + Pyruvate [cytosol]. Fructose transport via PEP:Pyr PTS (f6p generating) (periplasm), encoded by k141_43_31 and k141_43_32. MetaNetX MNXR99662.
- D-Fructose [periplasm] + Phosphoenolpyruvate [cytosol] → D-Fructose 1-phosphate [cytosol] + Pyruvate [cytosol]. D-fructose transport via PEP:Pyr PTS (periplasm), encoded by k141_43_31 or (k141_43_31 and k141_43_32). MetaNetX MNXR99661.
- Fumarate [periplasm] ⇌ Fumarate [cytosol]. Fumarate transport via diffusion in (periplasm), encoded by k141_6_150.
- ATP [cytosol] + D-Galactose [periplasm] + H2O [cytosol] → ADP [cytosol] + D-Galactose [cytosol] + H+ [cytosol] + Phosphate [cytosol]. D-galactose transport via ABC system (periplasm) (EC 3.6.3.17), encoded by k141_25_40. MetaNetX MNXR100023.
- D-Galactose [periplasm] + H+ [periplasm] → D-Galactose [cytosol] + H+ [cytosol]. D-galactose transport in via proton symport (periplasm), encoded by k141_27_176. Rhea 29019, 29020; MetaNetX MNXR100026.
- ATP [cytosol] + D-Glucose [periplasm] + H2O [cytosol] → ADP [cytosol] + D-Glucose [cytosol] + H+ [cytosol] + Phosphate [cytosol]. D-glucose transport via ABC system (periplasm) (EC 3.6.3.17), encoded by k141_27_233. MetaNetX MNXR100236.
- D-Glucose [periplasm] + Phosphoenolpyruvate [cytosol] → D-Glucose 6-phosphate [cytosol] + Pyruvate [cytosol]. D-glucose transport via PEP:Pyr PTS (periplasm), encoded by k141_43_31 and k141_43_32. MetaNetX MNXR100237.
- D-Glucose [periplasm] + H+ [periplasm] → D-Glucose [cytosol] + H+ [cytosol]. D-glucose transport in via proton symport (periplasm), encoded by k141_27_176. MetaNetX MNXR100238.
- ATP [cytosol] + L-Glutamine [periplasm] + H2O [cytosol] → ADP [cytosol] + L-Glutamine [cytosol] + H+ [cytosol] + Phosphate [cytosol]. L-glutamine transport via ABC system (periplasm) (EC 3.6.3.21), encoded by k141_37_280 and k141_37_281. Rhea 29895, 29896; MetaNetX MNXR100258.
- 4-Aminobutanoate [cytosol] + L-Glutamate [periplasm] ⇌ 4-Aminobutanoate [periplasm] + L-Glutamate [cytosol]. 4-aminobutyrate/glutamate antiport (periplasm), encoded by k141_33_2. Rhea 28919, 28920; MetaNetX MNXR100276.
- ATP [cytosol] + L-Glutamate [periplasm] + H2O [cytosol] → ADP [cytosol] + L-Glutamate [cytosol] + H+ [cytosol] + Phosphate [cytosol]. L-glutamate transport via ABC system (periplasm) (EC 3.6.3.21), encoded by k141_27_259 or k141_37_281 or (k141_37_280 and k141_37_281). Rhea 29035, 29036; MetaNetX MNXR100299.
- Glycine betaine [cytosol] + H+ [periplasm] → Glycine betaine [periplasm] + H+ [cytosol]. Glycine betaine transport via proton antiport (periplasm), no gene assigned.
- Glycerol [cytosol] ⇌ Glycerol [periplasm]. Glycerol transport via channel (periplasm), spontaneous (no gene). Rhea 29675, 29676; MetaNetX MNXR100343.
- Bicarbonate [periplasm] + Sodium [periplasm] → Bicarbonate [cytosol] + Sodium [cytosol]. Bicarbonate transport (Na/HCO3 cotransport periplasme), encoded by k141_6_150. MetaNetX MNXR100485.
- H2O [periplasm] ⇌ H2O [cytosol]. H2O transport via diffusion (periplasm), spontaneous (no gene). Rhea 29667, 29668; MetaNetX MNXR98641.
- Hydrogen [periplasm] ⇌ Hydrogen [cytosol]. Hydrogen transport diffusion (periplasm), encoded by (k141_37_112 and k141_43_408) (can also be spontaneous). MetaNetX MNXR100495.
- Mercury charged 2 [periplasm] → Mercury charged 2 [cytosol]. Mercury  Hg2  transport via diffusion  periplasm to cytoplasm, no gene assigned.
- ATP [cytosol] + H2O [cytosol] + L-Histidine [periplasm] → ADP [cytosol] + H+ [cytosol] + L-Histidine [cytosol] + Phosphate [cytosol]. L-histidine transport via ABC system (periplasm) (EC 3.6.3.21), encoded by k141_37_281 or k141_7_103. Rhea 29891, 29892; MetaNetX MNXR100644.
- ATP [cytosol] + H2O [cytosol] + Potassium [periplasm] → ADP [cytosol] + H+ [periplasm] + Potassium [cytosol] + Phosphate [cytosol]. H+/K+ gastric/non-gastric P-ATPase and ABC ATPase (periplasm) (EC 3.6.3.10, 3.6.3.12), encoded by k141_5_10 and k141_5_9 and k141_7_260. Rhea 16777, 16778; MetaNetX MNXR100657.
- ATP [cytosol] + H2O [cytosol] + L-Isoleucine [periplasm] → ADP [cytosol] + H+ [cytosol] + L-Isoleucine [cytosol] + Phosphate [cytosol]. L-isoleucine transport via ABC system (periplasm), encoded by k141_37_281 or k141_5_37 or k141_7_103 or (k141_5_37 and k141_7_103). Rhea 29819, 29820; MetaNetX MNXR100821.
- H+ [periplasm] + Indole [periplasm] → H+ [cytosol] + Indole [cytosol]. Indole transport via proton symport, irreversible (periplasm), encoded by k141_6_93 or (k141_6_92 and k141_6_93). Rhea 29227, 29228; MetaNetX MNXR100835.
- Myo-Inositol [periplasm] + Sodium [periplasm] → Myo-Inositol [cytosol] + Sodium [cytosol]. Na+/myo-inositol symporter (periplasm), encoded by k141_6_11. MetaNetX MNXR100840.
- L-alanine-L-glutamate [periplasm] + H+ [periplasm] → L-alanine-L-glutamate [cytosol] + H+ [cytosol]. L-alanyl-L-glutamate transport in via proton symport (periplasm), encoded by k141_37_126. Rhea 35131, 35132; MetaNetX MNXR101006.
- L-Cysteate [periplasm] + ATP [cytosol] + H2O [cytosol] → L-Cysteate [cytosol] + ADP [cytosol] + H+ [cytosol] + Phosphate [cytosol]. L-cysteate transport via ABC system (periplasm), encoded by k141_25_80 or (k141_25_81 and k141_27_186 and k141_27_187). MetaNetX MNXR101033.
- ATP [cytosol] + H2O [cytosol] + L-Leucine [periplasm] → ADP [cytosol] + H+ [cytosol] + L-Leucine [cytosol] + Phosphate [cytosol]. L-leucine transport via ABC system (periplasm), encoded by k141_37_281 or k141_5_37 or k141_7_103 or (k141_5_37 and k141_7_103). Rhea 29807, 29808; MetaNetX MNXR101054.
- ATP [cytosol] + H2O [cytosol] + L-Lysine [periplasm] → ADP [cytosol] + H+ [cytosol] + L-Lysine [cytosol] + Phosphate [cytosol]. L-lysine transport via ABC system (periplasm) (EC 3.6.3.21), encoded by k141_37_281 or (k141_29_26 and k141_37_280) or (k141_37_280 and k141_37_281). Rhea 29887, 29888; MetaNetX MNXR101265.
- ATP [cytosol] + H2O [cytosol] + Maltohexaose [periplasm] → ADP [cytosol] + H+ [cytosol] + Maltohexaose [cytosol] + Phosphate [cytosol]. Maltohexaose transport via ABC system (periplasm), encoded by k141_5_27 or k141_6_18. MetaNetX MNXR101353.
- ATP [cytosol] + H2O [cytosol] + Maltose [periplasm] → ADP [cytosol] + H+ [cytosol] + Maltose [cytosol] + Phosphate [cytosol]. Maltose transport via ABC system (periplasm) (EC 3.6.3.19), encoded by k141_5_27 or k141_6_18. Rhea 22132, 22133; MetaNetX MNXR101362.
- Maltose [periplasm] + Phosphoenolpyruvate [cytosol] → Maltose 6'-phosphate [cytosol] + Pyruvate [cytosol]. Maltose transport via PEP:Pyr PTS (periplasm), encoded by k141_43_31 and k141_43_32. MetaNetX MNXR101363.
- D-Mannose [periplasm] + Phosphoenolpyruvate [cytosol] → D-Mannose 6-phosphate [cytosol] + Pyruvate [cytosol]. D-mannose transport via PEP:Pyr PTS (periplasm), encoded by k141_43_31 and k141_43_32. MetaNetX MNXR101401.
- Methanol [periplasm] ⇌ Methanol [cytosol]. Methanol reversible transport via diffusion (periplasm), spontaneous (no gene). Rhea 34871, 34872; MetaNetX MNXR101464.
- ATP [cytosol] + H2O [cytosol] + L-Methionine [periplasm] → ADP [cytosol] + H+ [cytosol] + L-Methionine [cytosol] + Phosphate [cytosol]. L-methionine transport via ABC system (periplasm), encoded by k141_33_115 or k141_37_281. Rhea 29779, 29780; MetaNetX MNXR101489.
- H+ [periplasm] + Magnesium [periplasm] → H+ [cytosol] + Magnesium [cytosol]. Magnesium transport in via proton symport (periplasm), encoded by k141_5_64. MetaNetX MNXR101553.